Xenobiotics metabolism in Porphyromonas gingivalis ATCC 33277
Subsystem of AGORA2 Porphyromonas gingivalis ATCC 33277, a genome-scale metabolic model of Porphyromonas gingivalis ATCC 33277, version 2.01. It holds 22 reactions and 14 genes.
Reactions are grouped by the subsystem they have in other AGORA2 strains.

1. 2-carboxybenzaldehyde dehydrogenase (CBZALDDH)
   Water + Nicotinamide adenine dinucleotide + o-Formylbenzoic acid <-> 2 proton + Nicotinamide adenine dinucleotide - reduced + Phthalate  (cytoplasm)
   Genes: CF001_RS13145 or PGN_RS02945 [WP_012457650.1]

2. 2-Hydroxy-6-oxo-6-(2-carboxyphenyl)-hexa-2,4-dienoate hydrolase (HOHDNTH)
   2-Hydroxy-6-oxo-6-(2-carboxyphenyl)-hexa-2,4-dienoate + Water <-> proton + 2-Oxopent-4-enoate + Phthalate  (cytoplasm)
   Genes: CF001_RS11615

3. 2-Hydroxy-6-oxo-(2-aminophenyl)-hexa-2,4-dienoate benzoylhydrolase (HOAPHDBH)
   2-Hydroxy-6-oxo-(2-aminophenyl)-hexa-2,4-dienoate + Water <-> anthranilate + proton + 2-Oxopent-4-enoate  (cytoplasm)
   Genes: CF001_RS11615

4. 2-Hydroxy-6-oxo-octa-2,4-dienoate acylhydrolase (HOODAH)
   2-Hydroxy-6-oxo-octa-2,4-dienoate + Water <-> proton + 2-Oxopent-4-enoate + Propionate  (cytoplasm)
   Genes: CF001_RS11615

5. Cyclohexylamine:oxygen oxidoreductase (deaminating) (CHAOR)
   Cyclohexylamine + Water + O2 -> Cyclohexanone + Hydrogen peroxide + Ammonium  (cytoplasm)
   Genes: CF001_RS12730 or nadB [WP_004584081.1]

6. Cyromazine hydrolase (CMZNH)
   Cyclopropylmelamine + Water + proton <-> N-Cyclopropylammeline + Ammonium  (cytoplasm)
   Genes: CF001_RS19285

7. N-Cyclopropylammeline Hydrolase (CPAMLNH)
   N-Cyclopropylammeline + Water + proton <-> N-Cyclopropylammelide + Ammonium  (cytoplasm)
   Genes: CF001_RS19285

8. N-Cyclopropylammelide Hydrolase (CPALDH)
   N-Cyclopropylammelide + Water + proton <-> Cyanuric acid + Cyclopropylamine  (cytoplasm)
   Genes: CF001_RS19285

9. 5-deoxy-5-fluorocytidine aminohydrolase (DOFCAH)
   5-Deoxy-5-fluorocytidine + Water + proton <-> 5-Deoxy-5-fluorouridine + Ammonium  (cytoplasm)
   Genes: CF001_RS16270 or PGN_RS07785 [WP_004584810.1]

10. formaldehyde:NAD+ oxidoreductase (mycothiol-formylating) (FALDOR)
   formaldehyde + Mycothiol + Nicotinamide adenine dinucleotide <-> proton + Nicotinamide adenine dinucleotide - reduced + S-Formylmycothiol  (cytoplasm)
   Genes: PGN_RS02945 [WP_012457650.1] or CF001_RS13145

11. 5-fluorouridine monophosphate:diphosphate phospho-alpha-D-ribosyl-transferase (FUMNPRT)
   5-Fluorouracil + proton + 5-Phospho-alpha-D-ribose 1-diphosphate <-> 5-Fluorouridine monophosphate + Diphosphate  (cytoplasm)
   Genes: CF001_RS17580 or PGN_RS01305 [WP_012457382.1] or PGN_RS06905 [WP_012458275.1]

12. ATP:guanidinoethyyl-methyl-phosphate phosphotransferase (GEMPPT)
   ATP + Guanidinoethyl methyl phosphate <-> ADP + proton + N-Phosphoguanidinoethyl methyl phosphate  (cytoplasm)
   Genes: CF001_RS19390

13. 4-Hydroxymethylsalicylaldehyde: NAD+ Oxidoreductase (HMSALDOR)
   2-Hydroxy-4-hydroxymethyl-benzaldehyde + Water + Nicotinamide adenine dinucleotide <-> 4-Hydroxymethylsalicylate + 2 proton + Nicotinamide adenine dinucleotide - reduced  (cytoplasm)
   Genes: CF001_RS13145 or PGN_RS02945 [WP_012457650.1]

14. 1-Hydroxy-2-naphthaldehyde: NAD+ Oxidoreductase (HNALDOR)
   1-Hydroxy-2-naphthaldehyde + Water + Nicotinamide adenine dinucleotide <-> 1-Hydroxy-2-naphthoate + 2 proton + Nicotinamide adenine dinucleotide - reduced  (cytoplasm)
   Genes: PGN_RS02945 [WP_012457650.1] or CF001_RS13145

15. 4-Isopropenyl-2-oxy-cyclohexanecarboxyl-CoA Hydrolase (IPOCHCCOAH)
   4-Isopropenyl-2-ketocyclohexane-1-carboxyl-CoA + Water <-> 3-Isopropenylpimelyl-CoA + proton  (cytoplasm)
   Genes: CF001_RS11615

16. ATP:5-methyldeoxycytidine-5-phosphate phosphotransferase (MDOCPPT)
   ATP + Deoxy-5-methylcytidylate <-> 5-Methyldeoxycytidine diphosphate + ADP  (cytoplasm)
   Genes: pyrH [WP_005873990.1]

17. 3-Methylsalicylaldehyde: NAD+ Oxidoreductase (MSALDOR)
   Water + 2-Hydroxy-3-methylbenzaldehyde + Nicotinamide adenine dinucleotide <-> 3-Methylsalicylate + 2 proton + Nicotinamide adenine dinucleotide - reduced  (cytoplasm)
   Genes: CF001_RS13145 or PGN_RS02945 [WP_012457650.1]

18. 1-Naphthaldehyde: NAD+ Oxidoreductase (NPTHALDOR)
   1-Naphthaldehyde + Water + Nicotinamide adenine dinucleotide <-> alpha-Naphthoic acid + 2 proton + Nicotinamide adenine dinucleotide - reduced  (cytoplasm)
   Genes: PGN_RS02945 [WP_012457650.1] or CF001_RS13145

19. 2-Naphthaldehyde: NAD+ Oxidoreductase (NPTHLTOR)
   2-Naphthaldehyde + Water + Nicotinamide adenine dinucleotide <-> beta-Naphthoic acid + 2 proton + Nicotinamide adenine dinucleotide - reduced  (cytoplasm)
   Genes: CF001_RS13145 or PGN_RS02945 [WP_012457650.1]

20. 6-oxocyclohex-1-ene-1-carbonyl-CoA hydrolase (decyclizing) (OCHCCOAH)
   6-Ketoxycyclohex-1-ene-1-carboxyl-CoA + 2 Water <-> 3-Hydroxypimelyl-CoA + proton  (cytoplasm)
   Genes: CF001_RS11615

21. 6-Oxo-2-hydroxy-7-(4-chlorophenyl)-3,8,8-trichloroocta-2E,4E,7E-trienoate hydrolase (OHTCOTH)
   6-Oxo-2-hydroxy-7-(4-chlorophenyl)-3,8,8-trichloroocta-2E,4E,7E- trienoate + Water <-> 2-(4-Chlorophenyl)-3,3-dichloropropenoate + proton + 2-Hydroxy-3-chloropenta-2,4-dienoate  (cytoplasm)
   Genes: CF001_RS11615

22. 6-thioinosine 5-monophosphate:NAD+ oxidoreductase (TIMNPOR)
   6-Thioinosine 5-monophosphate + Water + Nicotinamide adenine dinucleotide <-> 6-Thioxanthine 5-monophosphate + proton + Nicotinamide adenine dinucleotide - reduced  (cytoplasm)
   Genes: PGN_RS06920 [WP_004585062.1]

Genes: CF001_RS13145, PGN_RS02945, CF001_RS12730, nadB, CF001_RS19285, CF001_RS16270, PGN_RS07785, CF001_RS17580, PGN_RS01305, PGN_RS06905, CF001_RS19390, CF001_RS11615, pyrH, PGN_RS06920